One subsystem of AGORA2 Fusobacterium necrophorum subsp funduliforme ATCC 51357, a genome-scale metabolic model of Fusobacterium necrophorum subsp funduliforme ATCC 51357, version 2.01: 18 reactions and 15 genes.

1. glucosamine-1-phosphate N-acetyltransferase, EC 2.3.1.157
   Acetyl-CoA + D-Glucosamine 1-phosphate -> N-Acetyl-D-glucosamine 1-phosphate + Coenzyme A + proton  (cytosol)
   Genes: 1095747.3.1229_5_4.peg

2. Hexadecanoyl(palmitoyl)-glycerol-3-phosphate O-acyltransferase
   Glycerol 3-phosphate + fa6coa,Iso-C16:0 CoA Isohexadecanoyl-CoA <-> 1-hexadecanoyl-sn-glycerol 3-phosphate + Coenzyme A  (cytosol)
   Genes: HMPREF1049_RS05900 and HMPREF1049_RS05360

3. phosphoglucosamine mutase, EC 5.4.2.10
   D-Glucosamine 1-phosphate <-> D-Glucosamine 6-phosphate  (cytosol)
   Genes: 1095747.3.1089_3.peg or 1095747.3.488_3.peg

4. Stearoyl-glycerol-3-phosphate O-acyltransferase
   Glycerol 3-phosphate + Stearoyl-CoA (n-C18:0CoA) -> 1-octadecanoyl-sn-glycerol 3-phosphate + Coenzyme A  (cytosol)
   Genes: HMPREF1049_RS05900 and HMPREF1049_RS05360

5. Tetradecanoyl-CoA(myristoyl)-glycerol-3-phosphate O-acyltransferase
   Glycerol 3-phosphate + Tetradecanoyl-CoA (n-C14:0CoA) <-> 1-tetradecanoyl-sn-glycerol 3-phosphate + Coenzyme A  (cytosol)
   Genes: HMPREF1049_RS05900 and HMPREF1049_RS05360

6. DTDP-4-Dehydrorhamnose 3, 5-Epimerase, EC 5.1.3.13
   dTDP-4-dehydro-6-deoxy-alpha-D-glucose(2-) -> dTDP-4-dehydro-6-deoxy-L-mannose(2-)  (cytosol)
   Genes: HMPREF1049_RS06595

7. UDP-N-acetylenolpyruvoylglucosamine reductase, EC 1.1.1.158
   proton + Nicotinamide adenine dinucleotide phosphate - reduced + UDP-N-acetyl-3-O-(1-carboxyvinyl)-D-glucosamine -> Nicotinamide adenine dinucleotide phosphate + UDP-N-acetylmuramate  (cytosol)
   Genes: HMPREF1049_RS00145

8. UDP-N-acetylmuramoyl-L-alanine synthetase, EC 6.3.2.8
   L-alanine + ATP + UDP-N-acetylmuramate -> ADP + proton + hydrogenphosphate + UDP-N-acetylmuramoyl-L-alanine  (cytosol)
   Genes: HMPREF1049_RS00150

9. UDP-N-acetylmuramoyl-L-alanyl-D-glutamate synthetase, EC 6.3.2.9
   ATP + D-Glutamate + UDP-N-acetylmuramoyl-L-alanine -> ADP + proton + hydrogenphosphate + UDP-N-acetylmuramoyl-L-alanyl-D-glutamate  (cytosol)
   Genes: HMPREF1049_RS00160

10. UDP-N-acetylmuramoyl-L-alanyl-D-glutamyl-meso-2,6-diaminopimelate synthetase, EC 6.3.2.13
   meso-2,6-Diaminoheptanedioate + ATP + UDP-N-acetylmuramoyl-L-alanyl-D-glutamate -> ADP + proton + hydrogenphosphate + UDP-N-acetylmuramoyl-L-alanyl-D-gamma-glutamyl-meso-2,6-diaminopimelate  (cytosol)
   Genes: HMPREF1049_RS04115

11. UDP-N-acetylmuramoyl-L-alanyl-D-glutamyl-meso-2,6-diaminopimeloyl-D-alanyl-D-alanine synthetase, EC 6.3.2.15
   D-Alanyl-D-alanine + ATP + UDP-N-acetylmuramoyl-L-alanyl-D-gamma-glutamyl-meso-2,6-diaminopimelate -> ADP + proton + hydrogenphosphate + UDP-N-acetylmuramoyl-L-alanyl-D-glutamyl-meso-2,6-diaminopimeloyl-D-alanyl-D-alanine  (cytosol)

12. phospho-N-acetylmuramoyl-pentapeptide-transferase (meso-2,6-diaminopimelate), EC 2.7.8.13
   Undecaprenyl phosphate + UDP-N-acetylmuramoyl-L-alanyl-D-glutamyl-meso-2,6-diaminopimeloyl-D-alanyl-D-alanine -> Undecaprenyl-diphospho-N-acetylmuramoyl-L-alanyl-D-glutamyl-meso-2,6-diaminopimeloyl-D-alanyl-D-alanine + UMP  (cytosol)
   Genes: HMPREF1049_RS00165

13. UDP-N-acetylglucosamine-N-acetylmuramyl-(pentapeptide)pyrophosphoryl-undecaprenol N-acetylglucosamine transferase, EC 2.4.1.227
   UDP-N-acetyl-alpha-D-glucosamine(2-) + Undecaprenyl-diphospho-N-acetylmuramoyl-L-alanyl-D-glutamyl-meso-2,6-diaminopimeloyl-D-alanyl-D-alanine -> proton + Undecaprenyl-diphospho-N-acetylmuramoyl-(N-acetylglucosamine)-L-ala-D-glu-meso-2,6-diaminopimeloyl-D-ala-D-ala + UDP  (cytosol)
   Genes: HMPREF1049_RS00155

14. Peptidoglycan subunit synthesis
   Peptidoglycan polymer (n-1 subunits) + proton + Undecaprenyl-diphospho-N-acetylmuramoyl-(N-acetylglucosamine)-L-ala-D-glu-meso-2,6-diaminopimeloyl-D-ala-D-ala -> Peptidoglycan polymer (n subunits) + Carbon dioxide + Undecaprenyl diphosphate  (cytosol)
   Genes: HMPREF1049_RS07360

15. undecaprenyl-diphosphatase, EC 3.6.1.27
   Water + Undecaprenyl diphosphate -> proton + hydrogenphosphate + Undecaprenyl phosphate  (cytosol)
   Genes: HMPREF1049_RS08680

16. phospho-N-acetylmuramoyl-pentapeptide-transferase (gamma-glutamate), EC 2.7.8.13
   UDP-N-acetylmuramoyl-L-alanyl-gamma-D-glutamyl-L-lysyl-D-alanyl-D-alanine + Undecaprenyl phosphate -> Undecaprenyl-diphospho-N-acetylmuramoyl-L-alanyl-gamma-D-glutamyl-L-lysyl-D-alanyl-D-alanine + UMP  (cytosol)
   Genes: HMPREF1049_RS00165

17. UDP-N-acetylglucosamine-N-acetylmuramyl-(pentapeptide)pyrophosphoryl-undecaprenol N-acetylglucosamine transferase, EC 2.4.1.227
   Undecaprenyl-diphospho-N-acetylmuramoyl-L-alanyl-gamma-D-glutamyl-L-lysyl-D-alanyl-D-alanine + UDP-N-acetyl-alpha-D-glucosamine(2-) -> proton + Undecaprenyl-diphospho-N-acetylmuramoyl-(N-acetylglucosamine)-L-alanyl-gamma-D-glutamyl-L-lysyl-D-alanyl-D-alanine + UDP  (cytosol)
   Genes: HMPREF1049_RS00155

18. Undecaprenyl diphosphate synthase, EC 2.5.1.31
   Farnesyl diphosphate + 8 Isopentenyl diphosphate -> 8 Diphosphate + Undecaprenyl diphosphate  (cytosol)
   Genes: HMPREF1049_RS03090

Subsystem: Cell wall biosynthesis